One subsystem of Model Exported from COBRA Toolbox (emilpaulitz/PCM), a genome-scale metabolic model of an organism or community that the file does not name: 210 reactions (part 2 of 2).

113. SLIME reaction
   [GL0301] TG(16:1(7Z)/16:1(7Z)/16:1(7Z)) [plastoglobuli] → 3 FA 16:1(7Z) chain [chloroplast] + TG backbone [chloroplast]

114. SLIME reaction
   [GL0301] TG(16:0/16:0/16:3(7Z,10Z,13Z)) [plastoglobuli] → 2 FA 16:0 chain [chloroplast] + FA 16:3(7Z,10Z,13Z) chain [chloroplast] + TG backbone [chloroplast]

115. SLIME reaction
   [GL0301] TG(16:2(7Z,10Z)/16:2(7Z,10Z)/16:0) [plastoglobuli] → FA 16:0 chain [chloroplast] + 2 FA 16:2(7Z,10Z) chain [chloroplast] + TG backbone [chloroplast]

116. SLIME reaction
   [GL0301] TG(16:1(7Z)_16:1(7Z)_16:2(7Z,10Z)) [plastoglobuli] → 2 FA 16:1(7Z) chain [chloroplast] + FA 16:2(7Z,10Z) chain [chloroplast] + TG backbone [chloroplast]

117. SLIME reaction
   [GL0301] TG(16:1(7Z)/16:0/16:3(7Z,10Z,13Z)) [plastoglobuli] → FA 16:0 chain [chloroplast] + FA 16:1(7Z) chain [chloroplast] + FA 16:3(7Z,10Z,13Z) chain [chloroplast] + TG backbone [chloroplast]

118. SLIME reaction
   [GL0301] TG(16:2(7Z,10Z)/16:3(7Z,10Z,13Z)/16:0) [plastoglobuli] → FA 16:0 chain [chloroplast] + FA 16:2(7Z,10Z) chain [chloroplast] + FA 16:3(7Z,10Z,13Z) chain [chloroplast] + TG backbone [chloroplast]

119. SLIME reaction
   [GL0301] TG(16:1(7Z)_16:2(7Z,10Z)_16:2(7Z,10Z)) [plastoglobuli] → FA 16:1(7Z) chain [chloroplast] + 2 FA 16:2(7Z,10Z) chain [chloroplast] + TG backbone [chloroplast]

120. SLIME reaction
   [GL0301] TG(16:1(7Z)/16:1(7Z)/16:3(7Z,10Z,13Z)) [plastoglobuli] → 2 FA 16:1(7Z) chain [chloroplast] + FA 16:3(7Z,10Z,13Z) chain [chloroplast] + TG backbone [chloroplast]

121. SLIME reaction
   [GL0301] TG(16:1(7Z)_16:2(7Z,10Z)_16:3(7Z,10Z,13Z)) [plastoglobuli] → FA 16:1(7Z) chain [chloroplast] + FA 16:2(7Z,10Z) chain [chloroplast] + FA 16:3(7Z,10Z,13Z) chain [chloroplast] + TG backbone [chloroplast]

122. SLIME reaction
   [GL0301] TG(16:2(7Z,10Z)/16:2(7Z,10Z)/16:2(7Z,10Z)) [plastoglobuli] → 3 FA 16:2(7Z,10Z) chain [chloroplast] + TG backbone [chloroplast]

123. SLIME reaction
   [GL0301] TG(16:2(7Z,10Z)_16:2(7Z,10Z)_16:3(7Z,10Z,13Z)) [plastoglobuli] → 2 FA 16:2(7Z,10Z) chain [chloroplast] + FA 16:3(7Z,10Z,13Z) chain [chloroplast] + TG backbone [chloroplast]

124. SLIME reaction
   [GL0301] TG(16:2(7Z,10Z)/16:3(7Z,10Z,13Z)/16:3(7Z,10Z,13Z)) [plastoglobuli] → FA 16:2(7Z,10Z) chain [chloroplast] + 2 FA 16:3(7Z,10Z,13Z) chain [chloroplast] + TG backbone [chloroplast]

125. SLIME reaction
   [GL0301] TG(16:0/16:0/18:0) [plastoglobuli] → 2 FA 16:0 chain [chloroplast] + FA 18:0 chain [chloroplast] + TG backbone [chloroplast]

126. SLIME reaction
   [GL0301] TG(16:0_16:0_18:1(9Z)) [plastoglobuli] → 2 FA 16:0 chain [chloroplast] + FA 18:1(9Z) chain [chloroplast] + TG backbone [chloroplast]

127. SLIME reaction
   [GL0301] TG(16:1(7Z)/16:0/18:0) [plastoglobuli] → FA 16:0 chain [chloroplast] + FA 16:1(7Z) chain [chloroplast] + FA 18:0 chain [chloroplast] + TG backbone [chloroplast]

128. SLIME reaction
   [GL0301] TG(16:0_16:1(7Z)_18:1(9Z)) [plastoglobuli] → FA 16:0 chain [chloroplast] + FA 16:1(7Z) chain [chloroplast] + FA 18:1(9Z) chain [chloroplast] + TG backbone [chloroplast]

129. SLIME reaction
   [GL0301] TG(16:1(7Z)/16:1(7Z)/18:0) [plastoglobuli] → 2 FA 16:1(7Z) chain [chloroplast] + FA 18:0 chain [chloroplast] + TG backbone [chloroplast]

130. SLIME reaction
   [GL0301] TG(16:0/16:0/18:2(9Z,12Z)) [plastoglobuli] → 2 FA 16:0 chain [chloroplast] + FA 18:2(9Z,12Z) chain [chloroplast] + TG backbone [chloroplast]

131. SLIME reaction
   [GL0301] TG(16:0_16:0_18:3(9Z,12Z,15Z)) [plastoglobuli] → 2 FA 16:0 chain [chloroplast] + FA 18:3(9Z,12Z,15Z) chain [chloroplast] + TG backbone [chloroplast]

132. SLIME reaction
   [GL0301] TG(16:0_16:2(7Z,10Z)_18:1(9Z)) [plastoglobuli] → FA 16:0 chain [chloroplast] + FA 16:2(7Z,10Z) chain [chloroplast] + FA 18:1(9Z) chain [chloroplast] + TG backbone [chloroplast]

133. SLIME reaction
   [GL0301] TG(16:0_16:1(7Z)_18:2(9Z,12Z)) [plastoglobuli] → FA 16:0 chain [chloroplast] + FA 16:1(7Z) chain [chloroplast] + FA 18:2(9Z,12Z) chain [chloroplast] + TG backbone [chloroplast]

134. SLIME reaction
   [GL0301] TG(16:1(7Z)_16:1(7Z)_18:1(9Z)) [plastoglobuli] → 2 FA 16:1(7Z) chain [chloroplast] + FA 18:1(9Z) chain [chloroplast] + TG backbone [chloroplast]

135. SLIME reaction
   [GL0301] TG(16:1(7Z)/16:2(7Z,10Z)/18:0) [plastoglobuli] → FA 16:1(7Z) chain [chloroplast] + FA 16:2(7Z,10Z) chain [chloroplast] + FA 18:0 chain [chloroplast] + TG backbone [chloroplast]

136. SLIME reaction
   [GL0301] TG(18:2(9Z,12Z)/16:2(7Z,10Z)/16:0) [plastoglobuli] → FA 16:0 chain [chloroplast] + FA 16:2(7Z,10Z) chain [chloroplast] + FA 18:2(9Z,12Z) chain [chloroplast] + TG backbone [chloroplast]

137. SLIME reaction
   [GL0301] TG(16:0_16:1(7Z)_18:3(9Z,12Z,15Z)) [plastoglobuli] → FA 16:0 chain [chloroplast] + FA 16:1(7Z) chain [chloroplast] + FA 18:3(9Z,12Z,15Z) chain [chloroplast] + TG backbone [chloroplast]

138. SLIME reaction
   [GL0301] TG(16:1(7Z)_16:2(7Z,10Z)_18:1(9Z)) [plastoglobuli] → FA 16:1(7Z) chain [chloroplast] + FA 16:2(7Z,10Z) chain [chloroplast] + FA 18:1(9Z) chain [chloroplast] + TG backbone [chloroplast]

139. SLIME reaction
   [GL0301] TG(16:1(7Z)_16:1(7Z)_18:2(9Z,12Z)) [plastoglobuli] → 2 FA 16:1(7Z) chain [chloroplast] + FA 18:2(9Z,12Z) chain [chloroplast] + TG backbone [chloroplast]

140. SLIME reaction
   [GL0301] TG(18:1(9Z)/16:0/16:3(7Z,10Z,13Z)) [plastoglobuli] → FA 16:0 chain [chloroplast] + FA 16:3(7Z,10Z,13Z) chain [chloroplast] + FA 18:1(9Z) chain [chloroplast] + TG backbone [chloroplast]

141. SLIME reaction
   [GL0301] TG(16:2(7Z,10Z)/16:2(7Z,10Z)/18:0) [plastoglobuli] → 2 FA 16:2(7Z,10Z) chain [chloroplast] + FA 18:0 chain [chloroplast] + TG backbone [chloroplast]

142. SLIME reaction
   [GL0301] TG(18:2(9Z,12Z)/16:3(7Z,10Z,13Z)/16:0) [plastoglobuli] → FA 16:0 chain [chloroplast] + FA 16:3(7Z,10Z,13Z) chain [chloroplast] + FA 18:2(9Z,12Z) chain [chloroplast] + TG backbone [chloroplast]

143. SLIME reaction
   [GL0301] TG(16:0_16:2(7Z,10Z)_18:3(9Z,12Z,15Z)) [plastoglobuli] → FA 16:0 chain [chloroplast] + FA 16:2(7Z,10Z) chain [chloroplast] + FA 18:3(9Z,12Z,15Z) chain [chloroplast] + TG backbone [chloroplast]

144. SLIME reaction
   [GL0301] TG(16:1(7Z)_16:2(7Z,10Z)_18:2(9Z,12Z)) [plastoglobuli] → FA 16:1(7Z) chain [chloroplast] + FA 16:2(7Z,10Z) chain [chloroplast] + FA 18:2(9Z,12Z) chain [chloroplast] + TG backbone [chloroplast]

145. SLIME reaction
   [GL0301] TG(16:2(7Z,10Z)_16:2(7Z,10Z)_18:1(9Z)) [plastoglobuli] → 2 FA 16:2(7Z,10Z) chain [chloroplast] + FA 18:1(9Z) chain [chloroplast] + TG backbone [chloroplast]

146. SLIME reaction
   [GL0301] TG(18:1(9Z)/16:1(7Z)/16:3(7Z,10Z,13Z)) [plastoglobuli] → FA 16:1(7Z) chain [chloroplast] + FA 16:3(7Z,10Z,13Z) chain [chloroplast] + FA 18:1(9Z) chain [chloroplast] + TG backbone [chloroplast]

147. SLIME reaction
   [GL0301] TG(16:2(7Z,10Z)/16:3(7Z,10Z,13Z)/18:0) [plastoglobuli] → FA 16:2(7Z,10Z) chain [chloroplast] + FA 16:3(7Z,10Z,13Z) chain [chloroplast] + FA 18:0 chain [chloroplast] + TG backbone [chloroplast]

148. SLIME reaction
   [GL0301] TG(16:1(7Z)/16:1(7Z)/18:3(9Z,12Z,15Z)) [plastoglobuli] → 2 FA 16:1(7Z) chain [chloroplast] + FA 18:3(9Z,12Z,15Z) chain [chloroplast] + TG backbone [chloroplast]

149. SLIME reaction
   [GL0301] TG(16:0_16:3(7Z,10Z,13Z)_18:3(9Z,12Z,15Z)) [plastoglobuli] → FA 16:0 chain [chloroplast] + FA 16:3(7Z,10Z,13Z) chain [chloroplast] + FA 18:3(9Z,12Z,15Z) chain [chloroplast] + TG backbone [chloroplast]

150. SLIME reaction
   [GL0301] TG(16:1(7Z)_16:3(7Z,10Z,13Z)_18:2(9Z,12Z)) [plastoglobuli] → FA 16:1(7Z) chain [chloroplast] + FA 16:3(7Z,10Z,13Z) chain [chloroplast] + FA 18:2(9Z,12Z) chain [chloroplast] + TG backbone [chloroplast]

151. SLIME reaction
   [GL0301] TG(16:1(7Z)_16:2(7Z,10Z)_18:3(9Z,12Z,15Z)) [plastoglobuli] → FA 16:1(7Z) chain [chloroplast] + FA 16:2(7Z,10Z) chain [chloroplast] + FA 18:3(9Z,12Z,15Z) chain [chloroplast] + TG backbone [chloroplast]

152. SLIME reaction
   [GL0301] TG(16:2(7Z,10Z)_16:2(7Z,10Z)_18:2(9Z,12Z)) [plastoglobuli] → 2 FA 16:2(7Z,10Z) chain [chloroplast] + FA 18:2(9Z,12Z) chain [chloroplast] + TG backbone [chloroplast]

153. SLIME reaction
   [GL0301] TG(16:2(7Z,10Z)_16:3(7Z,10Z,13Z)_18:1(9Z)) [plastoglobuli] → FA 16:2(7Z,10Z) chain [chloroplast] + FA 16:3(7Z,10Z,13Z) chain [chloroplast] + FA 18:1(9Z) chain [chloroplast] + TG backbone [chloroplast]

154. SLIME reaction
   [GL0301] TG(18:3(9Z,12Z,15Z)/16:3(7Z,10Z,13Z)/16:1(7Z)) [plastoglobuli] → FA 16:1(7Z) chain [chloroplast] + FA 16:3(7Z,10Z,13Z) chain [chloroplast] + FA 18:3(9Z,12Z,15Z) chain [chloroplast] + TG backbone [chloroplast]

155. SLIME reaction
   [GL0301] TG(16:2(7Z,10Z)_16:3(7Z,10Z,13Z)_18:2(9Z,12Z)) [plastoglobuli] → FA 16:2(7Z,10Z) chain [chloroplast] + FA 16:3(7Z,10Z,13Z) chain [chloroplast] + FA 18:2(9Z,12Z) chain [chloroplast] + TG backbone [chloroplast]

156. SLIME reaction
   [GL0301] TG(16:2(7Z,10Z)_16:2(7Z,10Z)_18:3(9Z,12Z,15Z)) [plastoglobuli] → 2 FA 16:2(7Z,10Z) chain [chloroplast] + FA 18:3(9Z,12Z,15Z) chain [chloroplast] + TG backbone [chloroplast]

157. SLIME reaction
   [GL0301] TG(16:2(7Z,10Z)_16:3(7Z,10Z,13Z)_18:3(9Z,12Z,15Z)) [plastoglobuli] → FA 16:2(7Z,10Z) chain [chloroplast] + FA 16:3(7Z,10Z,13Z) chain [chloroplast] + FA 18:3(9Z,12Z,15Z) chain [chloroplast] + TG backbone [chloroplast]

158. SLIME reaction
   [GL0301] TG(18:2(9Z,12Z)/16:3(7Z,10Z,13Z)/16:3(7Z,10Z,13Z)) [plastoglobuli] → 2 FA 16:3(7Z,10Z,13Z) chain [chloroplast] + FA 18:2(9Z,12Z) chain [chloroplast] + TG backbone [chloroplast]

159. SLIME reaction
   [GL0301] TG(18:3(9Z,12Z,15Z)/16:3(7Z,10Z,13Z)/16:3(7Z,10Z,13Z)) [plastoglobuli] → 2 FA 16:3(7Z,10Z,13Z) chain [chloroplast] + FA 18:3(9Z,12Z,15Z) chain [chloroplast] + TG backbone [chloroplast]

160. SLIME reaction
   [GL0301] TG(18:1(9Z)/16:0/18:0) [plastoglobuli] → FA 16:0 chain [chloroplast] + FA 18:0 chain [chloroplast] + FA 18:1(9Z) chain [chloroplast] + TG backbone [chloroplast]

161. SLIME reaction
   [GL0301] TG(18:1(9Z)/16:1(7Z)/18:0) [plastoglobuli] → FA 16:1(7Z) chain [chloroplast] + FA 18:0 chain [chloroplast] + FA 18:1(9Z) chain [chloroplast] + TG backbone [chloroplast]

162. SLIME reaction
   [GL0301] TG(18:1(9Z)/16:0/18:1(9Z)) [plastoglobuli] → FA 16:0 chain [chloroplast] + 2 FA 18:1(9Z) chain [chloroplast] + TG backbone [chloroplast]

163. SLIME reaction
   [GL0301] TG(16:0_18:1(9Z)_18:2(9Z,12Z)) [plastoglobuli] → FA 16:0 chain [chloroplast] + FA 18:1(9Z) chain [chloroplast] + FA 18:2(9Z,12Z) chain [chloroplast] + TG backbone [chloroplast]

164. SLIME reaction
   [GL0301] TG(16:0/18:3(9Z,12Z,15Z)/18:0) [plastoglobuli] → FA 16:0 chain [chloroplast] + FA 18:0 chain [chloroplast] + FA 18:3(9Z,12Z,15Z) chain [chloroplast] + TG backbone [chloroplast]

165. SLIME reaction
   [GL0301] TG(18:1(9Z)/16:2(7Z,10Z)/18:0) [plastoglobuli] → FA 16:2(7Z,10Z) chain [chloroplast] + FA 18:0 chain [chloroplast] + FA 18:1(9Z) chain [chloroplast] + TG backbone [chloroplast]

166. SLIME reaction
   [GL0301] TG(18:2(9Z,12Z)/16:1(7Z)/18:0) [plastoglobuli] → FA 16:1(7Z) chain [chloroplast] + FA 18:0 chain [chloroplast] + FA 18:2(9Z,12Z) chain [chloroplast] + TG backbone [chloroplast]

167. SLIME reaction
   [GL0301] TG(18:1(9Z)/16:1(7Z)/18:1(9Z)) [plastoglobuli] → FA 16:1(7Z) chain [chloroplast] + 2 FA 18:1(9Z) chain [chloroplast] + TG backbone [chloroplast]

168. SLIME reaction
   [GL0301] TG(18:2(9Z,12Z)/18:2(9Z,12Z)/16:0) [plastoglobuli] → FA 16:0 chain [chloroplast] + 2 FA 18:2(9Z,12Z) chain [chloroplast] + TG backbone [chloroplast]

169. SLIME reaction
   [GL0301] TG(16:1(7Z)_18:1(9Z)_18:2(9Z,12Z)) [plastoglobuli] → FA 16:1(7Z) chain [chloroplast] + FA 18:1(9Z) chain [chloroplast] + FA 18:2(9Z,12Z) chain [chloroplast] + TG backbone [chloroplast]

170. SLIME reaction
   [GL0301] TG(18:2(9Z,12Z)/16:2(7Z,10Z)/18:0) [plastoglobuli] → FA 16:2(7Z,10Z) chain [chloroplast] + FA 18:0 chain [chloroplast] + FA 18:2(9Z,12Z) chain [chloroplast] + TG backbone [chloroplast]

171. SLIME reaction
   [GL0301] TG(16:0_18:1(9Z)_18:3(9Z,12Z,15Z)) [plastoglobuli] → FA 16:0 chain [chloroplast] + FA 18:1(9Z) chain [chloroplast] + FA 18:3(9Z,12Z,15Z) chain [chloroplast] + TG backbone [chloroplast]

172. SLIME reaction
   [GL0301] TG(18:1(9Z)/16:2(7Z,10Z)/18:1(9Z)) [plastoglobuli] → FA 16:2(7Z,10Z) chain [chloroplast] + 2 FA 18:1(9Z) chain [chloroplast] + TG backbone [chloroplast]

173. SLIME reaction
   [GL0301] TG(16:0_18:2(9Z,12Z)_18:3(9Z,12Z,15Z)) [plastoglobuli] → FA 16:0 chain [chloroplast] + FA 18:2(9Z,12Z) chain [chloroplast] + FA 18:3(9Z,12Z,15Z) chain [chloroplast] + TG backbone [chloroplast]

174. SLIME reaction
   [GL0301] TG(16:1(7Z)_18:2(9Z,12Z)_18:2(9Z,12Z)) [plastoglobuli] → FA 16:1(7Z) chain [chloroplast] + 2 FA 18:2(9Z,12Z) chain [chloroplast] + TG backbone [chloroplast]

175. SLIME reaction
   [GL0301] TG(16:2(7Z,10Z)_18:1(9Z)_18:2(9Z,12Z)) [plastoglobuli] → FA 16:2(7Z,10Z) chain [chloroplast] + FA 18:1(9Z) chain [chloroplast] + FA 18:2(9Z,12Z) chain [chloroplast] + TG backbone [chloroplast]

176. SLIME reaction
   [GL0301] TG(18:2(9Z,12Z)/16:3(7Z,10Z,13Z)/18:0) [plastoglobuli] → FA 16:3(7Z,10Z,13Z) chain [chloroplast] + FA 18:0 chain [chloroplast] + FA 18:2(9Z,12Z) chain [chloroplast] + TG backbone [chloroplast]

177. SLIME reaction
   [GL0301] TG(18:3(9Z,12Z,15Z)/16:2(7Z,10Z)/18:0) [plastoglobuli] → FA 16:2(7Z,10Z) chain [chloroplast] + FA 18:0 chain [chloroplast] + FA 18:3(9Z,12Z,15Z) chain [chloroplast] + TG backbone [chloroplast]

178. SLIME reaction
   [GL0301] TG(18:1(9Z)/16:1(7Z)/18:3(9Z,12Z,15Z)) [plastoglobuli] → FA 16:1(7Z) chain [chloroplast] + FA 18:1(9Z) chain [chloroplast] + FA 18:3(9Z,12Z,15Z) chain [chloroplast] + TG backbone [chloroplast]

179. SLIME reaction
   [GL0301] TG(16:0_18:3(9Z,12Z,15Z)_18:3(9Z,12Z,15Z)) [plastoglobuli] → FA 16:0 chain [chloroplast] + 2 FA 18:3(9Z,12Z,15Z) chain [chloroplast] + TG backbone [chloroplast]

180. SLIME reaction
   [GL0301] TG(16:1(7Z)_18:2(9Z,12Z)_18:3(9Z,12Z,15Z)) [plastoglobuli] → FA 16:1(7Z) chain [chloroplast] + FA 18:2(9Z,12Z) chain [chloroplast] + FA 18:3(9Z,12Z,15Z) chain [chloroplast] + TG backbone [chloroplast]

181. SLIME reaction
   [GL0301] TG(16:2(7Z,10Z)_18:2(9Z,12Z)_18:2(9Z,12Z)) [plastoglobuli] → FA 16:2(7Z,10Z) chain [chloroplast] + 2 FA 18:2(9Z,12Z) chain [chloroplast] + TG backbone [chloroplast]

182. SLIME reaction
   [GL0301] TG(16:3(7Z,10Z,13Z)_18:1(9Z)_18:2(9Z,12Z)) [plastoglobuli] → FA 16:3(7Z,10Z,13Z) chain [chloroplast] + FA 18:1(9Z) chain [chloroplast] + FA 18:2(9Z,12Z) chain [chloroplast] + TG backbone [chloroplast]

183. SLIME reaction
   [GL0301] TG(18:3(9Z,12Z,15Z)/16:3(7Z,10Z,13Z)/18:0) [plastoglobuli] → FA 16:3(7Z,10Z,13Z) chain [chloroplast] + FA 18:0 chain [chloroplast] + FA 18:3(9Z,12Z,15Z) chain [chloroplast] + TG backbone [chloroplast]

184. SLIME reaction
   [GL0301] TG(16:2(7Z,10Z)_18:1(9Z)_18:3(9Z,12Z,15Z)) [plastoglobuli] → FA 16:2(7Z,10Z) chain [chloroplast] + FA 18:1(9Z) chain [chloroplast] + FA 18:3(9Z,12Z,15Z) chain [chloroplast] + TG backbone [chloroplast]

185. SLIME reaction
   [GL0301] TG(18:3(9Z,12Z,15Z)/18:3(9Z,12Z,15Z)/16:1(7Z)) [plastoglobuli] → FA 16:1(7Z) chain [chloroplast] + 2 FA 18:3(9Z,12Z,15Z) chain [chloroplast] + TG backbone [chloroplast]

186. SLIME reaction
   [GL0301] TG(16:2(7Z,10Z)_18:2(9Z,12Z)_18:3(9Z,12Z,15Z)) [plastoglobuli] → FA 16:2(7Z,10Z) chain [chloroplast] + FA 18:2(9Z,12Z) chain [chloroplast] + FA 18:3(9Z,12Z,15Z) chain [chloroplast] + TG backbone [chloroplast]

187. SLIME reaction
   [GL0301] TG(16:3(7Z,10Z,13Z)_18:2(9Z,12Z)_18:2(9Z,12Z)) [plastoglobuli] → FA 16:3(7Z,10Z,13Z) chain [chloroplast] + 2 FA 18:2(9Z,12Z) chain [chloroplast] + TG backbone [chloroplast]

188. SLIME reaction
   [GL0301] TG(18:3(9Z,12Z,15Z)/16:3(7Z,10Z,13Z)/18:1(9Z)) [plastoglobuli] → FA 16:3(7Z,10Z,13Z) chain [chloroplast] + FA 18:1(9Z) chain [chloroplast] + FA 18:3(9Z,12Z,15Z) chain [chloroplast] + TG backbone [chloroplast]

189. SLIME reaction
   [GL0301] TG(16:2(7Z,10Z)_18:3(9Z,12Z,15Z)_18:3(9Z,12Z,15Z)) [plastoglobuli] → FA 16:2(7Z,10Z) chain [chloroplast] + 2 FA 18:3(9Z,12Z,15Z) chain [chloroplast] + TG backbone [chloroplast]

190. SLIME reaction
   [GL0301] TG(16:3(7Z,10Z,13Z)_18:2(9Z,12Z)_18:3(9Z,12Z,15Z)) [plastoglobuli] → FA 16:3(7Z,10Z,13Z) chain [chloroplast] + FA 18:2(9Z,12Z) chain [chloroplast] + FA 18:3(9Z,12Z,15Z) chain [chloroplast] + TG backbone [chloroplast]

191. SLIME reaction
   [GL0301] TG(16:3(7Z,10Z,13Z)_18:3(9Z,12Z,15Z)_18:3(9Z,12Z,15Z)) [plastoglobuli] → FA 16:3(7Z,10Z,13Z) chain [chloroplast] + 2 FA 18:3(9Z,12Z,15Z) chain [chloroplast] + TG backbone [chloroplast]

192. SLIME reaction
   [GL0301] TG(18:1(9Z)/18:2(9Z,12Z)/18:0) [plastoglobuli] → FA 18:0 chain [chloroplast] + FA 18:1(9Z) chain [chloroplast] + FA 18:2(9Z,12Z) chain [chloroplast] + TG backbone [chloroplast]

193. SLIME reaction
   [GL0301] TG(18:2(9Z,12Z)/18:2(9Z,12Z)/18:0) [plastoglobuli] → FA 18:0 chain [chloroplast] + 2 FA 18:2(9Z,12Z) chain [chloroplast] + TG backbone [chloroplast]

194. SLIME reaction
   [GL0301] TG(18:1(9Z)/18:2(9Z,12Z)/18:1(9Z)) [plastoglobuli] → 2 FA 18:1(9Z) chain [chloroplast] + FA 18:2(9Z,12Z) chain [chloroplast] + TG backbone [chloroplast]

195. SLIME reaction
   [GL0301] TG(18:2(9Z,12Z)/18:3(9Z,12Z,15Z)/18:0) [plastoglobuli] → FA 18:0 chain [chloroplast] + FA 18:2(9Z,12Z) chain [chloroplast] + FA 18:3(9Z,12Z,15Z) chain [chloroplast] + TG backbone [chloroplast]

196. SLIME reaction
   [GL0301] TG(18:1(9Z)_18:2(9Z,12Z)_18:2(9Z,12Z)) [plastoglobuli] → FA 18:1(9Z) chain [chloroplast] + 2 FA 18:2(9Z,12Z) chain [chloroplast] + TG backbone [chloroplast]

197. SLIME reaction
   [GL0301] TG(18:3(9Z,12Z,15Z)/18:3(9Z,12Z,15Z)/18:0) [plastoglobuli] → FA 18:0 chain [chloroplast] + 2 FA 18:3(9Z,12Z,15Z) chain [chloroplast] + TG backbone [chloroplast]

198. SLIME reaction
   [GL0301] TG(18:1(9Z)_18:2(9Z,12Z)_18:3(9Z,12Z,15Z)) [plastoglobuli] → FA 18:1(9Z) chain [chloroplast] + FA 18:2(9Z,12Z) chain [chloroplast] + FA 18:3(9Z,12Z,15Z) chain [chloroplast] + TG backbone [chloroplast]

199. SLIME reaction
   [GL0301] TG(18:2(9Z,12Z)/18:2(9Z,12Z)/18:2(9Z,12Z)) [plastoglobuli] → 3 FA 18:2(9Z,12Z) chain [chloroplast] + TG backbone [chloroplast]

200. SLIME reaction
   [GL0301] TG(18:3(9Z,12Z,15Z)/18:3(9Z,12Z,15Z)/18:1(9Z)) [plastoglobuli] → FA 18:1(9Z) chain [chloroplast] + 2 FA 18:3(9Z,12Z,15Z) chain [chloroplast] + TG backbone [chloroplast]

201. SLIME reaction
   [GL0301] TG(18:2(9Z,12Z)_18:2(9Z,12Z)_18:3(9Z,12Z,15Z)) [plastoglobuli] → 2 FA 18:2(9Z,12Z) chain [chloroplast] + FA 18:3(9Z,12Z,15Z) chain [chloroplast] + TG backbone [chloroplast]

202. SLIME reaction
   [GL0301] TG(18:2(9Z,12Z)_18:3(9Z,12Z,15Z)_18:3(9Z,12Z,15Z)) [plastoglobuli] → FA 18:2(9Z,12Z) chain [chloroplast] + 2 FA 18:3(9Z,12Z,15Z) chain [chloroplast] + TG backbone [chloroplast]

203. SLIME reaction
   [GL0301] TG(18:3(9Z,12Z,15Z)/18:3(9Z,12Z,15Z)/18:3(9Z,12Z,15Z)) [plastoglobuli] → 3 FA 18:3(9Z,12Z,15Z) chain [chloroplast] + TG backbone [chloroplast]

204. SLIME reaction
   [FA0101] FA 16:1(7Z) [chloroplastMembrane] → FA 16:1(7Z) chain [chloroplast] + fatty acid backbone [chloroplast]

205. SLIME reaction
   [FA0101] FA 16:2(7Z,10Z) [chloroplastMembrane] → FA 16:2(7Z,10Z) chain [chloroplast] + fatty acid backbone [chloroplast]

206. SLIME reaction
   [FA0101] FA 16:3(7Z,10Z,13Z) [chloroplastMembrane] → FA 16:3(7Z,10Z,13Z) chain [chloroplast] + fatty acid backbone [chloroplast]

207. SLIME reaction
   [FA0101] FA 18:2(9Z,12Z) [chloroplastMembrane] → FA 18:2(9Z,12Z) chain [chloroplast] + fatty acid backbone [chloroplast]

208. SLIME reaction
   [FA0101] FA 18:3(9Z,12Z,15Z) [chloroplastMembrane] → FA 18:3(9Z,12Z,15Z) chain [chloroplast] + fatty acid backbone [chloroplast]

209. SLIME reaction
   [PR010401] Chlorophyll_a → Chlorophyll backbone + Chlorophyll-a chain + Phytyl chain  (chloroplast)

210. SLIME reaction
   [PR010401] Chlorophyll_b → Chlorophyll backbone + Chlorophyll-b chain + Phytyl chain  (chloroplast)

Subsystem: SLIME pseudo reaction